One subsystem of Path2Models BMID000000141728, a genome-scale metabolic model of Methanosphaerula palustris (strain ATCC BAA-1556 / DSM 19958 / E1-9c): 2 reactions and 1 gene.
The model assigns no subsystems; reactions are grouped by the KEGG pathway of their KEGG reaction, so a group may be only a fragment of its pathway. Arrows are two-way because the pipeline did not curate directions.

- H(+) + AMP + Holo-[carboxylase] <-> biotinyl-5'-AMP + Apo-[carboxylase] in the intracellular. Biotinyl-5'-AMP:apo-[carboxylase] ligase (AMP-forming) (EC 6.3.4.10, 6.3.4.11, 6.3.4.15, 6.3.4.9), encoded by MPAL_RS05080 [Mpal_1015].
- H(+) + ATP + biotin <-> diphosphate(3-) + biotinyl-5'-AMP in the intracellular. biotin:CoA ligase (AMP-forming) (EC 6.2.1.11, 6.3.4.10, 6.3.4.11, 6.3.4.15, 6.3.4.9), encoded by MPAL_RS05080 [Mpal_1015].

Subsystem: Biotin metabolism